Lactobacillus paralimentarius DSM 19674 (Tjmoutinho/Lactobacillus): Pyruvate metabolism
Organism: Companilactobacillus paralimentarius
8 reactions and 10 genes.
The model file names no subsystems; reactions are grouped by the subsystem or pathway that their identifiers have in BiGG, VMH, KEGG or MetaCyc, so a group may be only a fragment of its pathway.

reaction | equation | compartment | EC | gene rule | PMID
(R)-Lactate:ferricytochrome-c 2-oxidoreductase | 2 Cytochrome c3+ + D-Lactate ⇌ Pyruvate + 2 H+ + 2 Cytochrome c2+ | cytosol | 1.1.2.4 | 1423788_._3_._peg_._1776 or 1423788_._3_._peg_._184 or 1423788_._3_._peg_._536 | -
Pyruvate:oxygen 2-oxidoreductase (phosphorylating) | O2 + Phosphate + Pyruvate + H+ → CO2 + H2O2 + Acetylphosphate | cytosol | 1.2.3.3 | 1423788_._3_._peg_._336 | -
ATP:pyruvate,water phosphotransferase | H2O + ATP + Pyruvate → Phosphate + AMP + Phosphoenolpyruvate + 3 H+ | cytosol | 2.7.9.2 | 1423788_._3_._peg_._412 | -
(R)-Lactate:NAD+ oxidoreductase | NAD + D-Lactate ⇌ NADH + Pyruvate + H+ | cytosol | 1.1.1.28 | (1423788_._3_._peg_._1776 or 1423788_._3_._peg_._184 or 1423788_._3_._peg_._536) or (1423788_._3_._peg_._1776 or 1423788_._3_._peg_._184 or 1423788_._3_._peg_._536) | -
(S)-Lactate:ferricytochrome-c 2-oxidoreductase | 2 Cytochrome c3+ + L-Lactate ⇌ Pyruvate + 2 H+ + 2 Cytochrome c2+ | cytosol | 1.1.2.3 | 1423788_._3_._peg_._245 or 1423788_._3_._peg_._46 | -
oxaloacetate carboxy-lyase (pyruvate-forming) | Oxaloacetate + H+ → CO2 + Pyruvate | cytosol | 1.1.1.38, 1.1.1.40, 4.1.1.112 | 1423788_._3_._peg_._2067 | -
(S)-malate:NAD+ oxidoreductase (decarboxylating) | NAD + L-Malate → NADH + CO2 + Pyruvate | cytosol | 1.1.1.38, 1.1.1.39 | 1423788_._3_._peg_._1860 | -
(S)-Malate:NADP+ oxidoreductase(oxaloacetate-decarboxylating) | NADP + L-Malate → NADPH + CO2 + Pyruvate | cytosol | 1.1.1.40 | 1423788_._3_._peg_._2708 | -